# Vitamin B6 metabolism - Sphingopyxis sp. PAMC25046
KEGG pathway sphx00750
Organism: Sphingopyxis sp. PAMC25046 (Prokaryotes > Bacteria > Alphaproteobacteria > Sphingopyxis)
Projected from a reference pathway through KEGG orthologs, so not all of it need apply to this organism.
Only part of this genome's gene assignments is listed here.
Class: Metabolism > Metabolism of cofactors and vitamins

Pyridoxal phosphate biosynthesis, erythrose-4P => pyridoxal-P (module M00124, partly present)
1) D-Erythrose 4-phosphate <=> 4-Phospho-D-erythronate. Reaction R01825.
2) 4-Phospho-D-erythronate <=> 2-Oxo-3-hydroxy-4-phosphobutanoate. Reaction R04210.
3) 2-Oxo-3-hydroxy-4-phosphobutanoate <=> O-Phospho-4-hydroxy-L-threonine. O-Phospho-4-hydroxy-L-threonine + 2-Oxoglutarate <=> 2-Oxo-3-hydroxy-4-phosphobutanoate + L-Glutamate (R05085, EC 2.6.1.52). Catalysed by phosphoserine aminotransferase: E5675_14460.
4) O-Phospho-4-hydroxy-L-threonine => 2-Amino-3-oxo-4-phosphonooxybutyrate. O-Phospho-4-hydroxy-L-threonine + NAD+ <=> 2-Amino-3-oxo-4-phosphonooxybutyrate + NADH + H+ (R05681, EC 1.1.1.262). Catalysed by 4-hydroxythreonine-4-phosphate dehydrogenase: pdxA (E5675_06985).
5) 2-Amino-3-oxo-4-phosphonooxybutyrate => 3-Amino-2-oxopropyl phosphate. 2-Amino-3-oxo-4-phosphonooxybutyrate <=> 3-Amino-2-oxopropyl phosphate + CO2 (R07406, EC 1.1.1.262). Catalysed by 4-hydroxythreonine-4-phosphate dehydrogenase: pdxA.
6) 3-Amino-2-oxopropyl phosphate => Pyridoxine phosphate. 3-Amino-2-oxopropyl phosphate + 1-Deoxy-D-xylulose 5-phosphate <=> Pyridoxine phosphate + Orthophosphate + 2 H2O (R05838, EC 2.6.99.2). Catalysed by pyridoxine 5-phosphate synthase: E5675_08020.
7) Pyridoxine phosphate => Pyridoxal phosphate. Pyridoxine phosphate + Oxygen <=> Hydrogen peroxide + Pyridoxal phosphate (R00278, EC 1.4.3.5). Catalysed by pyridoxamine 5'-phosphate oxidase: pdxH (E5675_14025).

Further reactions
* O-Phospho-4-hydroxy-L-threonine => 4-Hydroxy-L-threonine. O-Phospho-4-hydroxy-L-threonine + H2O <=> 4-Hydroxy-L-threonine + Orthophosphate (R05086, EC 4.2.3.1). Catalysed by threonine synthase: E5675_08065.
* Pyridoxine <=> Pyridoxal. Pyridoxine + Oxygen <=> Pyridoxal + Hydrogen peroxide (R01711, EC 1.4.3.5). Catalysed by pyridoxamine 5'-phosphate oxidase: pdxH.
* Pyridoxamine phosphate => Pyridoxal phosphate. Pyridoxamine phosphate + H2O + Oxygen <=> Pyridoxal phosphate + Ammonia + Hydrogen peroxide (R00277, EC 1.4.3.5). Catalysed by pyridoxamine 5'-phosphate oxidase: pdxH.
* Pyridoxamine <=> Pyridoxal. Pyridoxamine + H2O + Oxygen <=> Pyridoxal + Ammonia + Hydrogen peroxide (R01710, EC 1.4.3.5). Catalysed by pyridoxamine 5'-phosphate oxidase: pdxH.
